One subsystem of Model Exported from COBRA Toolbox (emilpaulitz/PCM), a genome-scale metabolic model of an organism or community that the file does not name: 39 reactions and 17 genes.

1. N6-(1,2-dicarboxyethyl)AMP AMP-lyase (fumarate-forming), EC 4.3.2.2
   adenylo-succinate + 1.829 prot_G00215 => Adenosine 5-monophosphate + Fumarate  (chloroplast)
   Genes: ATTul_0_1G41480

2. 2-(Nomega-L-arginino)succinate arginine-lyase (fumarate-forming) (reversible), EC 4.3.2.1
   L-Arginine + 2 H+, proton + Fumarate + 0.00456513 prot_G01218 => N-(L-Arginino)succinate  (chloroplast)
   Genes: ATTul_0_5G19070

3. 2-(Nomega-L-arginino)succinate arginine-lyase (fumarate-forming), EC 4.3.2.1
   N-(L-Arginino)succinate + 0.00456513 prot_G01218 => L-Arginine + 2 H+, proton + Fumarate  (chloroplast)
   Genes: ATTul_0_5G19070

4. L-glutamate:NAD+ oxidoreductase (transaminating), EC 1.4.1.14
   NADH + alpha-Ketoglutarate, 2-Oxoglutarate + Glutamine + H+, proton + 0.801508 prot_G01286 => 2 Glutamate + NAD+  (chloroplast)
   Genes: ATTul_0_5G51990

5. L-glutamate:NAD+ oxidoreductase (deaminating), EC 1.4.1.14, 1.4.1.2, 1.4.1.3
   H2O, water + Glutamate + NAD+ + 0.414779 prot_Q9LV03 => NADH + alpha-Ketoglutarate, 2-Oxoglutarate + H+, proton + Ammonia  (chloroplast)
   Genes: At5g53460
   Note: Imported from aragem model, gpr from Uniprot

6. L-glutamate:NADP+ oxidoreductase (transaminating), EC 1.4.1.13
   NADPH + alpha-Ketoglutarate, 2-Oxoglutarate + Glutamine + H+, proton + 1.33903 prot_G01286 => NADP+ + 2 Glutamate  (chloroplast)
   Genes: ATTul_0_5G51990

7. L-glutamate:NADP+ oxidoreductase (deaminating), EC 1.4.1.13, 1.4.1.3, 1.4.1.4
   H2O, water + NADP+ + Glutamate + 0.447474 prot_standard => NADPH + alpha-Ketoglutarate, 2-Oxoglutarate + H+, proton + Ammonia  (chloroplast)
   Note: Imported from aragem model, gpr from Uniprot

8. L-glutamate:NAD+ oxidoreductase (deaminating) (reversible), EC 1.4.1.14, 1.4.1.2, 1.4.1.3
   NADH + alpha-Ketoglutarate, 2-Oxoglutarate + H+, proton + Ammonia + 0.168154 prot_Q9LV03 => H2O, water + Glutamate + NAD+  (chloroplast)
   Genes: At5g53460
   Note: Imported from aragem model, gpr from Uniprot

9. carbon-dioxide:ammonia ligase (ADP-forming,carbamate-phosphorylating), EC 6.3.4.16
   H2O, water + 2 Adenosine 5-triphosphate + CO2, carbon dioxide + Ammonia + 6.30003 prot_Q42601 => 2 Adenosine 5-diphosphate + Orthophosphate + 3 H+, proton + Carbamoyl phosphate  (chloroplast)
   Genes: At1g29900
   Note: Imported from aragem model, gpr from Uniprot

10. L-glutamate:NADP+ oxidoreductase (deaminating) (reversible), EC 1.4.1.13, 1.4.1.3, 1.4.1.4
   NADPH + alpha-Ketoglutarate, 2-Oxoglutarate + H+, proton + Ammonia + 0.447474 prot_standard => H2O, water + NADP+ + Glutamate  (chloroplast)
   Note: Imported from aragem model, gpr from Uniprot

11. L-glutamine amidohydrolase, EC 1.4.7.1, 2.6.1.85, 6.3.4.2, 6.3.5.5
   H2O, water + Glutamine + 2.94335 prot_G00459 => Glutamate + Ammonia  (chloroplast)
   Genes: ATTul_0_2G28140

12. L-glutamate 1-carboxy-lyase (4-aminobutanoate-forming), EC 4.1.1.15
   Glutamate + H+, proton + 0.447474 prot_standard => 4-Aminobutanoate + CO2, carbon dioxide  (chloroplast)
   Note: Evidence and GPR from Uniprot or BRENDA

13. 4-aminobutanoate:2-oxoglutarate aminotransferase, EC 2.6.1.19
   alpha-Ketoglutarate, 2-Oxoglutarate + H+, proton + 4-Aminobutanoate + 0.447474 prot_standard => Glutamate + Succinate semialdehyde  (chloroplast)
   Note: Evidence and GPR from Uniprot or BRENDA

14. L-Aspartate:2-oxoglutarate aminotransferase (reversible), EC 2.6.1.1
   Glutamate + Oxaloacetate + 0.0205236 prot_G00586 => alpha-Ketoglutarate, 2-Oxoglutarate + Aspartate  (chloroplast)
   Genes: ATTul_0_2G22120

15. L-Aspartate:2-oxoglutarate aminotransferase, EC 2.6.1.1
   alpha-Ketoglutarate, 2-Oxoglutarate + Aspartate + 0.0205236 prot_G00586 => Glutamate + Oxaloacetate  (chloroplast)
   Genes: ATTul_0_2G22120

16. L-Aspartate:2-oxoglutarate aminotransferase (reversible), EC 2.6.1.1
   Glutamate + Oxaloacetate + 0.0201239 prot_G01163 => alpha-Ketoglutarate, 2-Oxoglutarate + Aspartate  (chloroplast)
   Genes: ATTul_0_4G39480

17. L-Aspartate:2-oxoglutarate aminotransferase, EC 2.6.1.1
   alpha-Ketoglutarate, 2-Oxoglutarate + Aspartate + 0.0201239 prot_G01163 => Glutamate + Oxaloacetate  (chloroplast)
   Genes: ATTul_0_4G39480

18. 5-phosphoribosylamine:diphosphate phospho-alpha-D-ribosyltransferase (glutamate-amidating), EC 2.4.2.14
   Diphosphate, Pyrophosphate + Glutamate + 5-phospho-beta-D-ribosylaminium + 0.00688849 prot_G00492 => H2O, water + Glutamine + 5-Phosphoribosyl 1-pyrophosphate  (chloroplast)
   Genes: ATTul_0_2G16840

19. L-glutamine amidohydrolase, EC 1.4.7.1, 2.6.1.85, 6.3.4.2, 6.3.5.5
   H2O, water + Glutamine + 5.08203 prot_G00565 => Glutamate + Ammonia  (chloroplast)
   Genes: ATTul_0_2G40030

20. 5-phosphoribosylamine:diphosphate phospho-alpha-D-ribosyltransferase (glutamate-amidating), EC 2.4.2.14
   Diphosphate, Pyrophosphate + Glutamate + 5-phospho-beta-D-ribosylaminium + 0.00679554 prot_G01084 => H2O, water + Glutamine + 5-Phosphoribosyl 1-pyrophosphate  (chloroplast)
   Genes: ATTul_0_4G42350

21. L-glutamine amidohydrolase, EC 1.4.7.1, 2.6.1.85, 6.3.4.2, 6.3.5.5
   H2O, water + Glutamine + 5.05549 prot_G01443 => Glutamate + Ammonia  (chloroplast)
   Genes: ATTul_0_5G12960

22. 5-phosphoribosylamine:diphosphate phospho-alpha-D-ribosyltransferase (glutamate-amidating), EC 2.4.2.14
   Diphosphate, Pyrophosphate + Glutamate + 5-phospho-beta-D-ribosylaminium + 0.00647583 prot_G01197 => H2O, water + Glutamine + 5-Phosphoribosyl 1-pyrophosphate  (chloroplast)
   Genes: ATTul_0_4G46350

23. L-glutamine amidohydrolase, EC 1.4.7.1, 2.6.1.85, 6.3.4.2, 6.3.5.5
   H2O, water + Glutamine + 6.92661 prot_G01286 => Glutamate + Ammonia  (chloroplast)
   Genes: ATTul_0_5G51990

24. 4-aminobutanoate:2-oxoglutarate aminotransferase (reversible), EC 2.6.1.19
   Glutamate + Succinate semialdehyde + 0.447474 prot_standard => alpha-Ketoglutarate, 2-Oxoglutarate + H+, proton + 4-Aminobutanoate  (chloroplast)
   Note: Evidence and GPR from Uniprot or BRENDA

25. 2-oxoglutaramate amidohydrolase, EC 3.5.1.111, 3.5.1.3
   H2O, water + 2-Oxoglutaramate + 0.0577463 prot_Q8RUF8 => alpha-Ketoglutarate, 2-Oxoglutarate + H+, proton + Ammonia  (chloroplast)
   Genes: At5g12040
   Note: Imported from aragem model, gpr from Uniprot

26. 2-oxosuccinamate amidohydrolase, EC 3.5.1.3
   H2O, water + 2-Oxosuccinamate + 9.74155 prot_Q8RUF8 => Oxaloacetate + H+, proton + Ammonia  (chloroplast)
   Genes: At5g12040
   Note: Imported from aragem model, gpr from Uniprot

27. Asp aminotransferase, EC 2.6.1.12
   Oxaloacetate + L-Alanine + 0.0917267 prot_G00586 => Pyruvate + Aspartate  (chloroplast)
   Genes: ATTul_0_2G22120

28. Asp aminotransferase (reversible), EC 2.6.1.12
   Pyruvate + Aspartate + 0.16866 prot_G00586 => Oxaloacetate + L-Alanine  (chloroplast)
   Genes: ATTul_0_2G22120

29. Asp aminotransferase, EC 2.6.1.12
   Oxaloacetate + L-Alanine + 0.00501381 prot_G01163 => Pyruvate + Aspartate  (chloroplast)
   Genes: ATTul_0_4G39480

30. Asp aminotransferase (reversible), EC 2.6.1.12
   Pyruvate + Aspartate + 0.0114569 prot_G01163 => Oxaloacetate + L-Alanine  (chloroplast)
   Genes: ATTul_0_4G39480

31. L-Aspartic acid:oxygen oxidoreductase (deaminating), EC 1.4.3.16
   H2O, water + O2, oxygen + Aspartate + 1.56284 prot_G01520 => Hydrogen peroxide + Oxaloacetate + Ammonia  (chloroplast)
   Genes: ATTul_0_5G22440

32. L-aspartate:L-glutamine amido-ligase (AMP-forming), EC 6.3.5.4
   H2O, water + Adenosine 5-triphosphate + Aspartate + Glutamine + 0.447474 prot_standard => Adenosine 5-monophosphate + Diphosphate, Pyrophosphate + Glutamate + H+, proton + L-Asparagine  (chloroplast)

33. L-asparagine amidohydrolase, EC 3.5.1.1, 3.5.1.38, 3.5.5.4
   H2O, water + L-Asparagine + 0.447474 prot_standard => Aspartate + Ammonia  (chloroplast)
   Note: Evidence and GPR from Uniprot or BRENDA

34. L-Citrulline:L-aspartate ligase (AMP-forming), EC 6.3.4.5
   Adenosine 5-triphosphate + Aspartate + L-Citrulline + 0.723137 prot_G01036 => Adenosine 5-monophosphate + Diphosphate, Pyrophosphate + N-(L-Arginino)succinate  (chloroplast)
   Genes: ATTul_0_4G32210

35. succinate-semialdehyde:NAD+ oxidoreductase, EC 1.2.1.16, 1.2.1.24
   H2O, water + Succinate semialdehyde + NAD+ + 0.447474 prot_standard => NADH + Succinate + H+, proton  (chloroplast)
   Note: Evidence and GPR from Uniprot or BRENDA

36. 5-phosphoribosylamine:diphosphate phospho-alpha-D-ribosyltransferase (glutamate-amidating) (reversible), EC 2.4.2.14
   H2O, water + Glutamine + 5-Phosphoribosyl 1-pyrophosphate + 0.00688849 prot_G00492 => Diphosphate, Pyrophosphate + Glutamate + 5-phospho-beta-D-ribosylaminium  (chloroplast)
   Genes: ATTul_0_2G16840

37. 5-phosphoribosylamine:diphosphate phospho-alpha-D-ribosyltransferase (glutamate-amidating) (reversible), EC 2.4.2.14
   H2O, water + Glutamine + 5-Phosphoribosyl 1-pyrophosphate + 0.00679554 prot_G01084 => Diphosphate, Pyrophosphate + Glutamate + 5-phospho-beta-D-ribosylaminium  (chloroplast)
   Genes: ATTul_0_4G42350

38. 5-phosphoribosylamine:diphosphate phospho-alpha-D-ribosyltransferase (glutamate-amidating) (reversible), EC 2.4.2.14
   H2O, water + Glutamine + 5-Phosphoribosyl 1-pyrophosphate + 0.00647583 prot_G01197 => Diphosphate, Pyrophosphate + Glutamate + 5-phospho-beta-D-ribosylaminium  (chloroplast)
   Genes: ATTul_0_4G46350

39. N6-(1,2-dicarboxyethyl)AMP AMP-lyase (fumarate-forming), EC 4.3.2.2
   adenylo-succinate + 1.85307 prot_G01001 => Adenosine 5-monophosphate + Fumarate  (chloroplast)
   Genes: ATTul_0_4G26320

Genes: ATTul_0_5G51990, At1g29900, At5g53460, ATTul_0_2G28140, ATTul_0_2G40030, ATTul_0_5G12960, At5g12040, ATTul_0_2G22120, ATTul_0_4G39480, ATTul_0_5G22440, ATTul_0_2G16840, ATTul_0_4G42350, ATTul_0_4G46350, ATTul_0_1G41480, ATTul_0_4G26320, ATTul_0_5G19070, ATTul_0_4G32210

Subsystem: Alanine, aspartate and glutamate metabolism